One subsystem of 536232.3 (emmamglass/PATHGENN), a genome-scale metabolic model of Clostridium botulinum A2 str. Kyoto: 11 reactions and 14 genes.
The model file names no subsystems; reactions are grouped by the subsystem or pathway that their identifiers have in BiGG, VMH, KEGG or MetaCyc, so a group may be only a fragment of its pathway.
Gene identifiers with a prefix, such as cby:CLM_0533, appear to be sequence matches in KEGG and can belong to other species.

1. Hydroxymethylpyrimidine Kinase (Phosphorylating), EC 2.7.1.49
   Toxopyrimidine + ATP <=> ADP + H+ + 4-Amino-5-phosphomethyl-2-methylpyrimidine  (cytosol)
   Genes: cby:CLM_0533 or cby:CLM_0921

2. Hydroxymethylpyrimidine Phosphokinase, EC 2.7.4.7
   4-Amino-5-phosphomethyl-2-methylpyrimidine + ATP <=> 4-Amino-2-methyl-5-diphosphomethylpyrimidine + ADP  (cytosol)
   Genes: cby:CLM_0533 or cby:CLM_0921

3. Tmp-Ppase, EC 2.5.1.3
   4-Methyl-5--2-phosphoethyl-thiazole + H+ + 4-Amino-2-methyl-5-diphosphomethylpyrimidine <=> Thiamine phosphate + PPi  (cytosol)
   Genes: cby:CLM_0531

4. ATP:thiamin-phosphate phosphotransferase, EC 2.7.4.16
   ATP + Thiamine phosphate => ADP + TPP  (cytosol)
   Genes: meku:HUW50_10705

5. Thiamine Pyrophosphokinase, EC 2.7.6.2
   Thiamin + ATP <=> TPP + AMP + H+  (cytosol)
   Genes: cby:CLM_2801

6. Thiamin Diphosphate Phosphohydrolase, EC 3.6.1.15
   H2O + TPP <=> Phosphate + H+ + Thiamine phosphate  (cytosol)
   Genes: cby:CLM_3290 or psuu:Psuf_007680 or cby:CLM_2803

7. Rxnqt-4191.D, EC 3.1.3.-, 3.1.3.100, 3.1.3.2
   H2O + Thiamine phosphate => Phosphate + H+ + Thiamin  (cytosol)
   Genes: psuu:Psuf_007680 or cby:CLM_2803

8. Thiaminase I, EC 2.5.1.2
   Pyridine + Thiamin <=> Heteropyrithiamine + 4-Methyl-5--2-hydroxyethyl-thiazole  (cytosol)
   Genes: cby:CLM_0920

9. Hydroxyethylthiazole Kinase, EC 2.7.1.50
   4-Methyl-5--2-hydroxyethyl-thiazole + ATP <=> ADP + H+ + 4-Methyl-5--2-phosphoethyl-thiazole  (cytosol)
   Genes: mby:MSBRM_1170 or cby:CLM_0532 or cby:CLM_2460

10. ATP:thiamine phosphotransferase, EC 2.7.1.89
   ADP + Thiamine phosphate => ATP + Thiamin  (cytosol)
   Genes: awd:AWOD_I_1132

11. 1-Deoxy-D-Xylulose-5-Phosphate Synthase, EC 2.2.1.7
   Pyruvate + H+ + Glyceraldehyde3-phosphate => 1-deoxy-D-xylulose5-phosphate + CO2  (cytosol)
   Genes: cby:CLM_2098

Genes: cby:CLM_0533, cby:CLM_0921, cby:CLM_2801, cby:CLM_2098, cby:CLM_0531, mby:MSBRM_1170, cby:CLM_0532, cby:CLM_2460, meku:HUW50_10705, cby:CLM_0920, cby:CLM_3290, psuu:Psuf_007680, cby:CLM_2803, awd:AWOD_I_1132

Subsystem: Thiamine metabolism